AGORA2 Escherichia coli CFT073: Ubiquinone and other terpenoid-quinone biosynthesis
Organism: Escherichia coli CFT073
28 reactions and 17 genes.

- 2-Octaprenyl-3-methyl-6-methoxy-1,4-benzoquinone + NADPH + O2 => H2O + NADP+ + 2-Octaprenyl-3-methyl-5-hydroxy-6-methoxy-1,4-benzoquinone in the cytosol. oxidoreductase (EC 1.14.13.-), encoded by 199310.4.711_16.peg.
- S-Adenosyl-L-methionine + 2-Octaprenyl-3-methyl-5-hydroxy-6-methoxy-1,4-benzoquinone <=> S-Adenosyl-L-homocysteine + Ubiquinone-8 in the cytosol. 3-demethylubiquinone-9 3-o-methyltransferase (EC 2.1.1.64), encoded by 199310.4.2611_11.peg or 199310.4.2611_11.peg.
- S-Adenosyl-L-homocysteine + Menaquinol 7 + NADP+ => 2-Demethylmenaquinone 7 + S-Adenosyl-L-methionine + NADPH in the cytosol. S-adenosylmethione,2-demthylmenaquinone methyltransferase (menaquinone 7), no gene assigned.
- 2-Demethylmenaquinone 7 + CO2 + NADH + Diphosphate => 1,4-Dihydroxy-2-naphthoate + all-trans-Heptaprenyl diphosphate + NAD+ in the cytosol. 1,4-dihydroxy-2-naphthoate polyprenyltransferase (EC 2.5.1.74), no gene assigned.
- 1,4-Dihydroxy-2-naphthoate + all-trans-Octaprenyl diphosphate => 2-Demethylmenaquinone 8 + CO2 + H+ + Diphosphate in the cytosol. 1,4-dihydroxy-2-naphthoate octaprenyltransferase, encoded by 199310.4.4584.peg.
- 2-Demethylmenaquinone 8 + S-Adenosyl-L-methionine <=> S-Adenosyl-L-homocysteine + H+ + Menaquinone 8 in the cytosol. S-adenosylmethione:2-demthylmenaquinone methyltransferase (menaquinone 8), encoded by 199310.4.4487.peg.
- 1,4-Dihydroxy-2-naphthoate + H+ + all-trans-Octaprenyl diphosphate => 2-Demethylmenaquinol 8 + CO2 + Diphosphate in the cytosol. 1,4-dihydroxy-2-naphthoate octaprenyltransferase (EC 2.5.1.74), no gene assigned.
- 2-Demethylmenaquinol 8 + S-Adenosyl-L-methionine => S-Adenosyl-L-homocysteine + H+ + Menaquinol 8 in the cytosol. S-adenosylmethione:2-demthylmenaquinole methyltransferase (menaquinone 8) (EC 2.1.1.163), no gene assigned.
- 2-Octaprenyl-3-methyl-5-hydroxy-6-methoxy-1,4-benzoquinol + S-Adenosyl-L-methionine => S-Adenosyl-L-homocysteine + H+ + Ubiquinol-8 in the cytosol. 3-Dimethylubiquinonol 3-methyltransferase (EC 2.1.1.64), no gene assigned.
- 2-Octaprenyl-6-hydroxyphenol + S-Adenosyl-L-methionine => 2-Octaprenyl-6-methoxyphenol + S-Adenosyl-L-homocysteine + H+ in the cytosol. 2-octaprenyl-6-hydroxyphenol methylase (EC 2.1.1.222, 2.1.1.64), encoded by 199310.4.2611_11.peg or 199310.4.2611_11.peg.
- 2-Octaprenyl-6-methoxyphenol + O2 => 2-Octaprenyl-6-methoxy-1,4-benzoquinone + H2O in the cytosol. 2-octaprenyl-6-methoxyphenol hydroxylase (EC 1.14.13.-), encoded by 199310.4.3284.peg.
- 2-Octaprenyl-6-methoxyphenol + 2 ATP + 3 H2O + NAD+ => 2-Octaprenyl-6-methoxy-1,4-benzoquinol + 2 ADP + 3 H+ + NADH + 2 phosphate in the cytosol. 2-octaprenyl-6-methoxyphenol hydroxylase (anaerobic) (EC 1.14.13.-), no gene assigned.
- 2-Octaprenyl-6-methoxy-1,4-benzoquinol + S-Adenosyl-L-methionine => 2-Octaprenyl-3-methyl-6-methoxy- 1,4-benzoquinol + S-Adenosyl-L-homocysteine + H+ in the cytosol. 2-Octaprenyl-6-methoxy-benzoquinol methylase (EC 2.1.1.201), no gene assigned.
- 2-Octaprenyl-3-methyl-6-methoxy- 1,4-benzoquinol + 2 ATP + 3 H2O + NAD+ => 2-Octaprenyl-3-methyl-5-hydroxy-6-methoxy-1,4-benzoquinol + 2 ADP + 3 H+ + NADH + 2 phosphate in the cytosol. 2-Octaprenyl-3-methyl-6-methoxy-1,4-benzoquinol hydroxylase (anaerobic) (EC 1.14.13.-), no gene assigned.
- chorismate => 4-hydroxybenzoate + Pyruvate in the cytosol. Chorismate pyruvate lyase (EC 4.1.3.40), encoded by 199310.4.4702_1.peg.
- 4-hydroxybenzoate + all-trans-Octaprenyl diphosphate => 3-Octaprenyl-4-hydroxybenzoate + Diphosphate in the cytosol. Hydroxybenzoate octaprenyltransferase (EC 2.5.1.39), encoded by 199310.4.4703_4.peg.
- 3-Octaprenyl-4-hydroxybenzoate + H+ => 2-Octaprenylphenol + CO2 in the cytosol. Octaprenyl-hydroxybenzoate decarboxylase (EC 4.1.1.-), encoded by 199310.4.4495_6.peg.
- 2-Octaprenylphenol + H+ + NADPH + O2 => 2-Octaprenyl-6-hydroxyphenol + H2O + NADP+ in the cytosol. R04987 (EC 1.14.13.-), encoded by 199310.4.3283.peg.
- 2-Octaprenylphenol + 2 ATP + 3 H2O + NAD+ => 2-Octaprenyl-6-hydroxyphenol + 2 ADP + 3 H+ + NADH + 2 phosphate in the cytosol. 2-Octaprenylphenol hydroxylase (anaerobic), no gene assigned.
- 2-Oxoglutarate + H+ + Isochorismate <=> 2-Succinyl-6-hydroxy-2,4-cyclohexadiene-1-carboxylate + CO2 + Pyruvate in the cytosol. 2 succinyl 6 hydroxy 2 4 cyclohexadiene 1 carboxylate synthase (EC 4.2.99.20, 2.2.1.9), no gene assigned.
- 2-Succinyl-6-hydroxy-2,4-cyclohexadiene-1-carboxylate => H2O + o-Succinylbenzoate in the cytosol. O-succinylbenzoate-CoA synthase (EC 4.2.1.-), encoded by 199310.4.2643.peg.
- ATP + CoA + o-Succinylbenzoate => AMP + Diphosphate + O-Succinylbenzoyl-CoA in the cytosol. o-succinylbenzoate-CoA ligase (EC 6.2.1.26), encoded by 199310.4.2642.peg.
- H+ + O-Succinylbenzoyl-CoA => 1,4-Dihydroxy-2-naphthoyl-CoA + H2O in the cytosol. 1,4-dihydroxy-2-naphthoyl-CoA synthase, encoded by C_RS13315.
- 1,4-Dihydroxy-2-naphthoyl-CoA + H2O => CoA + 1,4-Dihydroxy-2-naphthoate + H+ in the cytosol. 1,4-dihydroxy-2-naphthoyl-CoA hydrolase, encoded by 199310.4.1947.peg.
- O-Succinylbenzoyl-CoA => CoA + 1,4-Dihydroxy-2-naphthoate in the cytosol. naphthoate synthase (EC 4.1.3.36), encoded by 199310.4.2644.peg.
- chorismate <=> Isochorismate in the cytosol. isochorismate synthase (EC 5.4.99.6), encoded by 199310.4.2647.peg.
- 2-Oxoglutarate + H+ + Isochorismate => 2-Succinyl-5-enolpyruvyl-6-hydroxy-3-cyclohexene-1-carboxylate + CO2 in the cytosol. 2-succinyl-5-enolpyruvyl-6-hydroxy-3-cyclohexene-1-carboxylic-acid synthase (EC 2.2.1.9), encoded by 199310.4.2646.peg.
- 2-Succinyl-5-enolpyruvyl-6-hydroxy-3-cyclohexene-1-carboxylate => 2-Succinyl-6-hydroxy-2,4-cyclohexadiene-1-carboxylate + Pyruvate in the cytosol. 2-succinyl-6-hydroxy-2,4-cyclohexadiene-1-carboxylate synthase (EC 4.2.99.20), encoded by 199310.4.2645.peg.